Cardiolipin Biosynthesis CL(i-12:0/i-16:0/a-13:0/i-16:0) (SMP0052383, PW053291)

Organism: Homo sapiens
Category: Disease

Description:
Cardiolipin (CL) is an important component of the inner mitochondrial membrane where it constitutes about 20% of the total lipid composition. It is essential for the optimal function of numerous enzymes that are involved in mitochondrial energy metabolism. (Wikipedia) Cardiolipin biosynthesis occurs mainly in the mitochondria, but there also exists an alternative synthesis route for CDP-diacylglycerol that takes place in the endoplasmic reticulum. This second route may supplement this pathway. All membrane-localized enzymes are coloured dark green in the image. First, dihydroxyacetone phosphate (or glycerone phosphate) from glycolysis is used by the cytosolic enzyme glycerol-3-phosphate dehydrogenase [NAD(+)] to synthesize sn-glycerol 3-phosphate. Second, the mitochondrial outer membrane enzyme glycerol-3-phosphate acyltransferase esterifies an acyl-group to the sn-1 position of sn-glycerol 3-phosphate to form 1-acyl-sn-glycerol 3-phosphate (lysophosphatidic acid or LPA). Third, the enzyme 1-acyl-sn-glycerol-3-phosphate acyltransferase converts LPA into phosphatidic acid (PA or 1,2-diacyl-sn-glycerol 3-phosphate) by esterifying an acyl-group to the sn-2 position of the glycerol backbone. PA is then transferred to the inner mitochondrial membrane to continue cardiolipin synthesis. Fourth, magnesium-dependent phosphatidate cytidylyltransferase catalyzes the conversion of PA into CDP-diacylglycerol. Fifth, CDP-diacylglycerol--glycerol-3-phosphate 3-phosphatidyltransferase synthesizes phosphatidylglycerophosphate (PGP). Sixth, phosphatidylglycerophosphatase and protein-tyrosine phosphatase dephosphorylates PGP to form phosphatidylglycerol (PG). Last, cardiolipin synthase catalyzes the synthesis of cardiolipin by transferring a phosphatidyl group from a second CDP-diacylglycerol to PG. It requires a divalent metal cation cofactor. Newly synthesized cardiolipins undergo remodeling, a process carried out by the enzyme tafazzin. A mutated tafazzin gene disrupts this post-synthetic remodeling and causes Barth syndrome (BTHS), an X-linked human disease (PMID: 16973164). BTHS patients seem to lack acyl specificity and consequently, many potential cardiolipin species can exist (PMID: 16226238).

Reactions and transport:
1. NADH + Dihydroxyacetone phosphate + Hydrogen Ion => NAD + Glycerol 3-phosphate; catalyst: Glycerol-3-phosphate dehydrogenase [NAD(+)], cytoplasmic (GPD1)
2. Isododecanoyl-CoA + Glycerol 3-phosphate => Coenzyme A + LPA(i-12:0/0:0); catalyst: Glycerol-3-phosphate acyltransferase 1, mitochondrial (GPAM)
3. LPA(i-12:0/0:0) + Isohexadecanoyl-CoA => Coenzyme A + PA(i-12:0/i-16:0); catalyst: 1-acyl-sn-glycerol-3-phosphate acyltransferase epsilon (AGPAT5)
4. Cytidine triphosphate + PA(i-12:0/i-16:0) => CDP-DG(i-12:0/i-16:0) + Pyrophosphate; catalyst: Phosphatidate cytidylyltransferase 2 (CDS2); EC 2.7.7.41
5. CDP-DG(i-12:0/i-16:0) + Glycerol 3-phosphate => Cytidine monophosphate + PGP(i-12:0/i-16:0); catalyst: CDP-diacylglycerol--glycerol-3-phosphate 3-phosphatidyltransferase, mitochondrial (PGS1); EC 2.7.8.5
6. Water + PGP(i-12:0/i-16:0) => PG(i-12:0/i-16:0) + Phosphate; catalyst: Phosphatidylglycerophosphatase and protein-tyrosine phosphatase 1 (PTPMT1)
7. PG(i-12:0/i-16:0) + CDP-DG(a-13:0/i-16:0) => Cytidine monophosphate + CL(i-12:0/i-16:0/a-13:0/i-16:0); catalyst: Cardiolipin synthase (CRLS1)

Linked pathways:
Glycolysis via Dihydroxyacetone phosphate

Proteins:
Phosphatidate cytidylyltransferase 2 (CDS2, O95674); Cardiolipin synthase (CRLS1, Q9UJA2); CDP-diacylglycerol--glycerol-3-phosphate 3-phosphatidyltransferase, mitochondrial (PGS1, Q32NB8); Glycerol-3-phosphate acyltransferase 1, mitochondrial (GPAM, Q9HCL2); Glycerol-3-phosphate dehydrogenase [NAD(+)], cytoplasmic (GPD1, P21695); Phosphatidylglycerophosphatase and protein-tyrosine phosphatase 1 (PTPMT1, Q8WUK0); 1-acyl-sn-glycerol-3-phosphate acyltransferase epsilon (AGPAT5, Q9NUQ2)

Metabolites:
CDP-DG(a-13:0/i-16:0); CDP-DG(i-12:0/i-16:0); CL(i-12:0/i-16:0/a-13:0/i-16:0); Coenzyme A; Cytidine monophosphate; Cytidine triphosphate; Dihydroxyacetone phosphate; Glycerol 3-phosphate; Hydrogen Ion; Isododecanoyl-CoA; Isohexadecanoyl-CoA; LPA(i-12:0/0:0); NAD; NADH; PA(i-12:0/i-16:0); PG(i-12:0/i-16:0); PGP(i-12:0/i-16:0); Phosphate; Pyrophosphate; Water

References:
PMID 16678169, PMID 21173190, PMID 22409430, PMID 18238778, PMID 16460752, PMID 24549054, PMID 7772607, PMID 14702039, PMID 17974005